One subsystem of Model Exported from COBRA Toolbox (emilpaulitz/PCM), a genome-scale metabolic model of an organism or community that the file does not name: 9 reactions and 33 genes.

1. pyruvate:pyruvate acetaldehydetransferase (decarboxylating);, EC 2.2.1.6
   2 Pyruvate + H+, proton -> CO2, carbon dioxide + 2-Acetolactate  (chloroplast)
   Genes: LOC125188672 or LOC125195690 or LOC125215422

2. rxn02527, EC 1.1.1.-
   NADH + H+, proton + Butanal -> NAD+ + 1-Butanol  (chloroplast)
   Genes: lcl_NC_062969.1_prot_XP_047938864.1_4157 or lcl_NC_062969.1_prot_XP_047938865.1_4156 or lcl_NC_062969.1_prot_XP_047939302.1_399 or lcl_NC_062970.1_prot_XP_047946753.1_175 or lcl_NC_062970.1_prot_XP_047946754.1_176 or lcl_NC_062970.1_prot_XP_047947923.1_5032 or lcl_NC_062970.1_prot_XP_047947925.1_5033 or lcl_NC_062970.1_prot_XP_047950394.1_6641
   Note: Imported from aragem model, gpr from Uniprot

3. rxn02528, EC 1.1.1.-
   NADPH + H+, proton + Butanal -> NADP+ + 1-Butanol  (chloroplast)
   Genes: lcl_NC_062969.1_prot_XP_047938864.1_4157 or lcl_NC_062969.1_prot_XP_047938865.1_4156 or lcl_NC_062969.1_prot_XP_047939302.1_399 or lcl_NC_062970.1_prot_XP_047946753.1_175 or lcl_NC_062970.1_prot_XP_047946754.1_176 or lcl_NC_062970.1_prot_XP_047947923.1_5032 or lcl_NC_062970.1_prot_XP_047947925.1_5033 or lcl_NC_062970.1_prot_XP_047950394.1_6641
   Note: Imported from aragem model, gpr from Uniprot

4. acetyl-CoA:acetyl-CoA C-acetyltransferase, EC 2.3.1.16, 2.3.1.9
   2 [FA0705] CoA 2:0 [Acetyl coenzyme A] + 4 H+, proton <-> CoA + Acetoacetyl-CoA  (chloroplast)
   Genes: lcl_NC_062969.1_prot_XP_047940479.1_59 or lcl_NC_062969.1_prot_XP_047940480.1_60 or lcl_NC_062970.1_prot_XP_047950933.1_6605
   Note: Evidence and GPR from Uniprot or BRENDA

5. acetyl-CoA:acetoacetyl-CoA C-acetyltransferase (thioester-hydrolysing, carboxymethyl-forming), EC 2.3.3.10
   H2O, water + [FA0705] CoA 2:0 [Acetyl coenzyme A] + Acetoacetyl-CoA -> CoA + (S)-3-Hydroxy-3-methylglutaryl-CoA  (chloroplast)
   Genes: Potri.003G120300 or Potri.001G111700 or Potri.003G120400
   Note: Evidence and GPR from Uniprot or BRENDA

6. (S)-3-hydroxy-3-methylglutaryl-CoA acetoacetate-lyase (acetyl-CoA-forming), EC 4.1.3.4
   (S)-3-Hydroxy-3-methylglutaryl-CoA -> [FA0705] CoA 2:0 [Acetyl coenzyme A] + 4 H+, proton + Acetoacetate  (chloroplast)
   Genes: Potri.001G274100 or Potri.009G068600 or Potri.006G036800 or Potri.016G035100
   Note: Evidence and GPR from Uniprot or BRENDA

7. 4-aminobutanoate:2-oxoglutarate aminotransferase, EC 2.6.1.19
   alpha-Ketoglutarate, 2-Oxoglutarate + H+, proton + 4-Aminobutanoate <-> Glutamate + Succinate semialdehyde  (chloroplast)
   Genes: Potri.016G018500 or Potri.006G020900
   Note: Evidence and GPR from Uniprot or BRENDA

8. L-glutamate 1-carboxy-lyase (4-aminobutanoate-forming), EC 4.1.1.15
   Glutamate + H+, proton -> CO2, carbon dioxide + 4-Aminobutanoate  (chloroplast)
   Genes: Potri.T059300 or Potri.010G100500 or Potri.T059200 or Potri.008G141100 or Potri.004G075300 or Potri.004G075200 or Potri.012G039000
   Note: Evidence and GPR from Uniprot or BRENDA

9. succinate-semialdehyde:NAD+ oxidoreductase, EC 1.2.1.16, 1.2.1.24
   H2O, water + NAD+ + Succinate semialdehyde -> NADH + H+, proton + Succinate  (chloroplast)
   Genes: Potri.016G102000 or Potri.010G174000 or Potri.008G081900
   Note: Evidence and GPR from Uniprot or BRENDA

Subsystem: Butanoate metabolism